Cardiolipin Biosynthesis CL(18:1(9Z)/18:4(6Z,9Z,12Z,15Z)/16:0/16:1(9Z)) (SMP0214961)

Organism: Homo sapiens
Category: Metabolite Pathway / Metabolic

Reactions among these elements:
1. Dihydroxyacetone phosphate + NADH => Glycerol 3-phosphate + NAD; enzyme: Glycerol-3-phosphate dehydrogenase [NAD(+)], cytoplasmic (GPD1)
2. Oleoyl-CoA + Glycerol 3-phosphate => Coenzyme A + LysoPA(18:1(9Z)/0:0); enzyme: Glycerol-3-phosphate acyltransferase (GPAM), glycerol-3-phosphate acyltransferase
3. LysoPA(18:1(9Z)/0:0) + Stearidonoyl-CoA => Coenzyme A + PA(18:1(9Z)/18:4(6Z,9Z,12Z,15Z)); enzyme: 1-Acyl-sn-glycerol-3-phosphate acyltransferase epsilon

Proteins:
Glycerol-3-phosphate dehydrogenase [NAD(+)], cytoplasmic (GPD1, P21695); 1-Acyl-sn-glycerol-3-phosphate acyltransferase epsilon (AGPAT5, Q9NUQ2); Phosphatidate cytidylyltransferase 2 (CDS2, O95674); CDP-diacylglycerol--glycerol-3-phosphate 3-phosphatidyltransferase, mitochondrial (PGS1, Q32NB8); Phosphatidylglycerophosphatase and protein-tyrosine phosphatase 1 (PTPMT1, Q8WUK0); Cardiolipin synthase (CRLS1, Q9UJA2); Glycerol-3-phosphate acyltransferase

Genes in the diagram:
GPAM

Metabolites:
CDP-DG(16:0/16:1(9Z)); Coenzyme A; Cytidine monophosphate; Cytidine triphosphate; Dihydroxyacetone phosphate; Glycerol 3-phosphate; Hydrogen Ion; LysoPA(18:1(9Z)/0:0); NAD; NADH; Oleoyl-CoA; PA(18:1(9Z)/18:4(6Z,9Z,12Z,15Z)); PG(16:0/16:0); Phosphate; Pyrophosphate; Stearidonoyl-CoA; Water

Summary:
Cardiolipin (CL) is an important component of the inner mitochondrial membrane where it constitutes about 20% of the total lipid composition. It is essential for the optimal function of numerous enzymes that are involved in mitochondrial energy metabolism (Wikipedia). Cardiolipin biosynthesis occurs mainly in the mitochondria, but there also exists an alternative synthesis route for CDP-diacylglycerol that takes place in the endoplasmic reticulum. This second route may supplement this pathway. All membrane-localized enzymes are coloured dark green in the image. First, dihydroxyacetone phosphate (or glycerone phosphate) from glycolysis is used by the cytosolic enzyme glycerol-3-phosphate dehydrogenase [NAD(+)] to synthesize sn-glycerol 3-phosphate. Second, the mitochondrial outer membrane enzyme glycerol-3-phosphate acyltransferase esterifies an acyl-group to the sn-1 position of sn-glycerol 3-phosphate to form 1-acyl-sn-glycerol 3-phosphate (lysophosphatidic acid or LPA). Third, the enzyme 1-acyl-sn-glycerol-3-phosphate acyltransferase converts LPA into phosphatidic acid (PA or 1,2-diacyl-sn-glycerol 3-phosphate) by esterifying an acyl-group to the sn-2 position of the glycerol backbone. PA is then transferred to the inner mitochondrial membrane to continue cardiolipin synthesis. Fourth, magnesium-dependent phosphatidate cytidylyltransferase catalyzes the conversion of PA into CDP-diacylglycerol. Fifth, CDP-diacylglycerol--glycerol-3-phosphate 3-phosphatidyltransferase synthesizes phosphatidylglycerophosphate (PGP). Sixth, phosphatidylglycerophosphatase and protein-tyrosine phosphatase dephosphorylates PGP to form phosphatidylglycerol (PG). Last, cardiolipin synthase catalyzes the synthesis of cardiolipin by transferring a phosphatidyl group from a second CDP-diacylglycerol to PG. It requires a divalent metal cation cofactor.

References:
PMID 16678169, PMID 21173190, PMID 22409430, PMID 18238778, PMID 16460752, PMID 24549054, PMID 7772607, PMID 14702039, PMID 17974005